Escherichia coli str. K-12 substr. MG1655 (brsynth/rpExtractSink): seed:Glycolysis and Gluconeogenesis/Glucose6P to Pyruvate
Organism: Escherichia coli K-12
10 reactions and 15 genes.
The model file names no subsystems; reactions are grouped by the subsystem or pathway that their identifiers have in BiGG, VMH, KEGG or MetaCyc, so a group may be only a fragment of its pathway.

reaction | equation | compartment | EC | gene rule | PMID
R63B5848B | ATP + D-glucose => H(+) + D-glucopyranose 6-phosphate + ADP | cytoplasm | 2.7.1.1, 2.7.1.2 | GLK_ECOLI | -
RAC816246 | D-fructose 6-phosphate <=> D-glucopyranose 6-phosphate | cytoplasm | 5.3.1.9 | G6PI_ECOLI | -
R95BAE1CE | H(+) + NADH + 3-phospho-D-glyceroyl phosphate <=> D-glyceraldehyde 3-phosphate + NAD(+) + phosphate | cytoplasm | 1.2.1.12, 1.2.1.59 | G3P1_ECOLI | -
R9FED80B1 | D-glyceraldehyde 3-phosphate <=> dihydroxyacetone phosphate | cytoplasm | 5.3.1.1 | TPIS_ECOLI | -
RAFECFB27 | D-fructose 1,6-bisphosphate <=> D-glyceraldehyde 3-phosphate + dihydroxyacetone phosphate | cytoplasm | 4.1.2.13 | ALF1_ECOLI or ALF_ECOLI or YDJI_ECOLI | -
RD3DAA704 | 2-phospho-D-glycerate <=> H2O + phosphoenolpyruvate | cytoplasm | 4.2.1.11 | ENO_ECOLI | -
RC978DBA | H(+) + ADP + phosphoenolpyruvate => pyruvate + ATP | cytoplasm | 2.7.1.40 | KPYK1_ECOLI or KPYK2_ECOLI | -
R269FD9C3 | H2O + pyruvate + ATP => 2 H(+) + AMP + phosphoenolpyruvate + phosphate | cytoplasm | 2.7.9.2 | PPSA_ECOLI | -
R172CFD50 | D-fructose 6-phosphate + ATP => H(+) + D-fructose 1,6-bisphosphate + ADP | cytoplasm | 2.7.1.11 | PFKA_ECOLI or PFKB_ECOLI | -
R9699FFEC | H2O + D-fructose 1,6-bisphosphate => D-fructose 6-phosphate + phosphate | cytoplasm | 3.1.3.11, 3.1.3.7 | F16PA_ECOLI or GLPX_ECOLI | -

Genes: PFKA_ECOLI, PFKB_ECOLI, PPSA_ECOLI, GLK_ECOLI, G3P1_ECOLI, F16PA_ECOLI, GLPX_ECOLI, TPIS_ECOLI, G6PI_ECOLI, ALF1_ECOLI, ALF_ECOLI, YDJI_ECOLI, KPYK1_ECOLI, KPYK2_ECOLI, ENO_ECOLI